Pathway: Sulfur cycle - Clostridium botulinum Ba4
KEGG pathway cbi01320
Organism: Clostridium botulinum Ba4 (Prokaryotes > Bacteria > Clostridia > Clostridium)
Derived from the reference map by orthology, which does not show that the pathway is active here.
Class: Pathway map

[Reactions]
Hydrogen sulfide => L-Cysteine. O-Acetyl-L-serine + Hydrogen sulfide <=> L-Cysteine + Acetate (R00897, EC 2.5.1.47). Catalysed by cysteine synthase: cysK_1 (CLJ_B0253), CLJ_B0790, cysK_2 (CLJ_B1220).

[Modules complete in this genome]
Cysteine biosynthesis, serine => cysteine (M00021)
